Biosynthesis of ansamycins in Methylobacterium extorquens (strain PA1)
Subsystem of Path2Models BMID000000141395, a genome-scale metabolic model of Methylobacterium extorquens (strain PA1). It holds 1 reaction and 3 genes.
The model assigns no subsystems; reactions are grouped by the KEGG pathway of their KEGG reaction, so a group may be only a fragment of its pathway. Arrows are two-way because the pipeline did not curate directions.

1. sedoheptulose-7-phosphate:D-glyceraldehyde-3-phosphate glycolaldehydetransferase (MNXR60191_i), EC 2.2.1.-, 2.2.1.1
   sedoheptulose 7-phosphate(2-) + 1-deoxy-1-imino-D-erythrose 4-phosphate <-> 3-amino-3-deoxy-D-fructose 6-phosphate + D-ribose 5-phosphate  (intracellular)
   Genes: Mext_2091 or Mext_2092 or Mext_4501